A KEGG organism pathway
Organism: Hymenobacter oligotrophus (Prokaryotes > Bacteria > Bacteroidota > Hymenobacter) (part 4 of 6)
Genes are placed on KEGG's reference pathway by orthology. The organism may not use every step.

Reaction sequence 57 (genes listed for only part of it)
(3) UDP-2-acetamido-2-deoxy-alpha-D-ribo-hex-3-uluronate <=> UDP-2-acetamido-3-amino-2,3-dideoxy-alpha-D-glucuronate. UDP-2-acetamido-2-deoxy-alpha-D-ribo-hex-3-uluronate + L-Glutamate <=> UDP-2-acetamido-3-amino-2,3-dideoxy-alpha-D-glucuronate + 2-Oxoglutarate (R10141, EC 2.6.1.98). Catalysed by UDP-2-acetamido-2-deoxy-ribo-hexuluronate aminotransferase: D3Y59_06280.
(4) UDP-2-acetamido-3-amino-2,3-dideoxy-alpha-D-glucuronate <=> UDP-2,3-diacetamido-2,3-dideoxy-alpha-D-glucuronate. Acetyl-CoA + UDP-2-acetamido-3-amino-2,3-dideoxy-alpha-D-glucuronate <=> CoA + UDP-2,3-diacetamido-2,3-dideoxy-alpha-D-glucuronate (R10100, EC 2.3.1.201). Catalysed by UDP-2-acetamido-3-amino-2,3-dideoxy-glucuronate N-acetyltransferase: D3Y59_14130.
(5) UDP-2,3-diacetamido-2,3-dideoxy-alpha-D-glucuronate <=> UDP-2,3-diacetamido-2,3-dideoxy-alpha-D-mannuronate. Reaction R09600. No gene is listed for this step.

Reaction sequence 58 (genes listed for only part of it)
(1) Phosphoenolpyruvate <=> (2R)-O-Phospho-3-sulfolactate. (2R)-O-Phospho-3-sulfolactate <=> Sulfite + Phosphoenolpyruvate (R07476, EC 4.4.1.19). Catalysed by phosphosulfolactate synthase: D3Y59_15825.
(2) (2R)-O-Phospho-3-sulfolactate <=> (2R)-3-Sulfolactate. (2R)-O-Phospho-3-sulfolactate + H2O <=> (2R)-3-Sulfolactate + Orthophosphate (R05789, EC 3.1.3.71). Catalysed by 2-phosphosulfolactate phosphatase: D3Y59_00205.
(3) (2R)-3-Sulfolactate <=> 3-Sulfopyruvate. (2R)-3-Sulfolactate + NAD+ <=> 3-Sulfopyruvate + NADH + H+ (R07136, EC 1.1.1.37). Catalysed by malate dehydrogenase: mdh.
(4) 3-Sulfopyruvate <=> Sulfoacetaldehyde. Reaction R05774. No gene is listed for this step.
(5) Sulfoacetaldehyde <=> Coenzyme M. Reaction R09153. No gene is listed for this step.

Reaction sequence 59
(1) Dimethylallyl diphosphate + Isopentenyl diphosphate <=> Geranyl diphosphate. Dimethylallyl diphosphate + Isopentenyl diphosphate <=> Diphosphate + Geranyl diphosphate (R01658, EC 2.5.1.1). Catalysed by geranylgeranyl diphosphate synthase, type II: D3Y59_13620.
(2) Geranyl diphosphate + Isopentenyl diphosphate <=> trans,trans-Farnesyl diphosphate. Geranyl diphosphate + Isopentenyl diphosphate <=> Diphosphate + trans,trans-Farnesyl diphosphate (R02003, EC 2.5.1.10). Catalysed by geranylgeranyl diphosphate synthase, type II: D3Y59_13620.
(3) trans,trans-Farnesyl diphosphate + Isopentenyl diphosphate <=> Geranylgeranyl diphosphate. trans,trans-Farnesyl diphosphate + Isopentenyl diphosphate <=> Diphosphate + Geranylgeranyl diphosphate (R02061, EC 2.5.1.29). Catalysed by geranylgeranyl diphosphate synthase, type II: D3Y59_13620.

Reaction sequence 60 (genes listed for only part of it)
(1) L-Methionine <=> S-Adenosyl-L-methionine. Orthophosphate + Diphosphate + S-Adenosyl-L-methionine <=> ATP + L-Methionine + H2O (R00177, EC 2.5.1.6). Catalysed by S-adenosylmethionine synthetase: D3Y59_15775.
(2) S-Adenosyl-L-methionine <=> S-Adenosyl-L-homocysteine. Reaction R04858. No gene is listed for this step.
(3) S-Adenosyl-L-homocysteine <=> L-Homocysteine. S-Adenosyl-L-homocysteine + H2O <=> Adenosine + L-Homocysteine (R00192, EC 3.13.2.1). Catalysed by adenosylhomocysteinase: D3Y59_15980.
(4) L-Serine + L-Homocysteine <=> L-Cystathionine. L-Serine + L-Homocysteine <=> L-Cystathionine + H2O (R01290, EC 4.2.1.22). Catalysed by cystathionine beta-synthase: D3Y59_09745.

Reaction sequence 61 (genes listed for only part of it)
(1) Tetrahydrofolate <=> 5,10-Methylenetetrahydrofolate. 5,10-Methylenetetrahydrofolate + Glycine + H2O <=> Tetrahydrofolate + L-Serine (R00945, EC 2.1.2.1). Catalysed by glycine hydroxymethyltransferase: D3Y59_13380.
(2) 5,10-Methylenetetrahydrofolate <=> 5,10-Methenyltetrahydrofolate. 5,10-Methylenetetrahydrofolate + NADP+ <=> 5,10-Methenyltetrahydrofolate + NADPH (R01220, EC 1.5.1.5). Catalysed by methylenetetrahydrofolate dehydrogenase (NADP+) / methenyltetrahydrofolate cyclohydrolase: D3Y59_04845.
(3) 5,10-Methenyltetrahydrofolate <=> 10-Formyltetrahydrofolate. 5,10-Methenyltetrahydrofolate + H2O <=> 10-Formyltetrahydrofolate + H+ (R01655, EC 3.5.4.9). Catalysed by methylenetetrahydrofolate dehydrogenase (NADP+) / methenyltetrahydrofolate cyclohydrolase: D3Y59_04845.
(4) 10-Formyltetrahydrofolate <=> Tetrahydrofolate. Reaction R00943. No gene is listed for this step.

Reaction sequence 62 (genes listed for only part of it)
(1) L-Histidine <=> Urocanate. L-Histidine <=> Urocanate + Ammonia (R01168, EC 4.3.1.3). Catalysed by histidine ammonia-lyase: hutH (D3Y59_06095).
(2) Urocanate <=> 4-Imidazolone-5-propanoate. 4-Imidazolone-5-propanoate <=> Urocanate + H2O (R02914, EC 4.2.1.49). Catalysed by urocanate hydratase: hutU (D3Y59_07070).
(3) 4-Imidazolone-5-propanoate <=> N-Formimino-L-glutamate. 4-Imidazolone-5-propanoate + H2O <=> N-Formimino-L-glutamate (R02288, EC 3.5.2.7). Catalysed by imidazolonepropionase: D3Y59_06945.
(4) N-Formimino-L-glutamate <=> N-Formyl-L-glutamate. Reaction R02286. No gene is listed for this step.
(5) N-Formyl-L-glutamate <=> L-Glutamate. Reaction R00525. No gene is listed for this step.

Reaction sequence 63 (genes listed for only part of it)
(1) Pantothenate <=> D-4'-Phosphopantothenate. ATP + Pantothenate <=> ADP + D-4'-Phosphopantothenate (R03018, EC 2.7.1.33). Catalysed by type III pantothenate kinase: D3Y59_13685.
(2) D-4'-Phosphopantothenate <=> (R)-4'-Phosphopantothenoyl-L-cysteine. Reaction R04230 or R04231. No gene is listed for this step.
(3) (R)-4'-Phosphopantothenoyl-L-cysteine <=> Pantetheine 4'-phosphate. Reaction R03269. No gene is listed for this step.
(4) Pantetheine 4'-phosphate <=> Dephospho-CoA. ATP + Pantetheine 4'-phosphate <=> Diphosphate + Dephospho-CoA (R03035, EC 2.7.7.3). Catalysed by pantetheine-phosphate adenylyltransferase: D3Y59_01785.
(5) Dephospho-CoA <=> CoA. ATP + Dephospho-CoA <=> ADP + CoA (R00130, EC 2.7.1.24). Catalysed by dephospho-CoA kinase: D3Y59_13985.

Reaction sequence 64
(1) Propanoyl-CoA <=> (S)-Methylmalonyl-CoA. ATP + Propanoyl-CoA + HCO3- <=> ADP + Orthophosphate + (S)-Methylmalonyl-CoA (R01859, EC 6.4.1.3). Catalysed by propionyl-CoA carboxylase beta subunit: D3Y59_08715.
(2) (S)-Methylmalonyl-CoA <=> (R)-Methylmalonyl-CoA. (R)-Methylmalonyl-CoA <=> (S)-Methylmalonyl-CoA (R02765, EC 5.1.99.1). Catalysed by methylmalonyl-CoA/ethylmalonyl-CoA epimerase: mce (D3Y59_02050).
(3) (R)-Methylmalonyl-CoA <=> Succinyl-CoA (R00833, EC 5.4.99.2). Catalysed by methylmalonyl-CoA mutase: D3Y59_17660, D3Y59_17665.

Reaction sequence 65 (genes listed for only part of it)
(1) Sulfate <=> Adenylyl sulfate. ATP + Sulfate <=> Diphosphate + Adenylyl sulfate (R00529, EC 2.7.7.4). Catalysed by sulfate adenylyltransferase subunit 1: D3Y59_15330; sulfate adenylyltransferase subunit 2: cysD (D3Y59_15335).
(2) Adenylyl sulfate <=> 3'-Phosphoadenylyl sulfate. Reaction R00509. No gene is listed for this step.
(3) 3'-Phosphoadenylyl sulfate <=> Sulfite. Thioredoxin + 3'-Phosphoadenylyl sulfate <=> Thioredoxin disulfide + Sulfite + Adenosine 3',5'-bisphosphate (R02021, EC 1.8.4.8). Catalysed by phosphoadenosine phosphosulfate reductase: D3Y59_15340.
(4) Sulfite <=> Hydrogen sulfide. Hydrogen sulfide + 3 NADP+ + 3 H2O <=> Sulfite + 3 NADPH + 3 H+ (R00858, EC 1.8.1.2). Catalysed by sulfite reductase (NADPH) flavoprotein alpha-component: D3Y59_15320; sulfite reductase (NADPH) hemoprotein beta-component: D3Y59_15305.

Reaction sequence 66 (genes listed for only part of it)
(1) D-Glucose 1-phosphate <=> UDP-glucose. Reaction R00289. No gene is listed for this step.
(2) UDP-glucose <=> Amylose. UDP-glucose + Amylose <=> UDP + Amylose (R00292, EC 2.4.1.11). Catalysed by glycogen synthase: D3Y59_01340.
(3) From the substrate of step 1: D-Glucose 1-phosphate <=> ADP-glucose. Reaction R00948. No gene is listed for this step.
(4) ADP-glucose <=> Amylose. ADP-glucose + Amylose <=> ADP + Amylose (R02421, EC 2.4.1.21). Catalysed by starch synthase: D3Y59_13795.
(5) Amylose <=> Starch (R02110, EC 2.4.1.18). Catalysed by 1,4-alpha-glucan branching enzyme: D3Y59_00805, D3Y59_01345.

Reaction sequence 67 (genes listed for only part of it)
(1) D-Fructose 6-phosphate <=> D-Mannose 6-phosphate. Reaction R00772. No gene is listed for this step.
(2) D-Mannose 6-phosphate <=> D-Mannose 1-phosphate (R01818, EC 5.4.2.8). Catalysed by phosphomannomutase: glmM (D3Y59_15275).
(3) D-Mannose 1-phosphate <=> GDP-mannose. GTP + D-Mannose 1-phosphate <=> Diphosphate + GDP-mannose (R00885, EC 2.7.7.13). Catalysed by mannose-1-phosphate guanylyltransferase: D3Y59_17030.
(4) GDP-mannose <=> GDP-4-dehydro-6-deoxy-D-mannose. Reaction R00888 (gmd), as in step 1 of reaction sequence 32.
(5) GDP-4-dehydro-6-deoxy-D-mannose <=> GDP-4-amino-4,6-dideoxy-alpha-D-mannose. Reaction R10460. No gene is listed for this step.

Reaction sequence 68 (genes listed for only part of it)
(1) 3-Phospho-D-glycerate <=> 3-Phosphonooxypyruvate. 3-Phospho-D-glycerate + NAD+ <=> 3-Phosphonooxypyruvate + NADH + H+ (R01513, EC 1.1.1.95). Catalysed by D-3-phosphoglycerate dehydrogenase / 2-oxoglutarate reductase: D3Y59_00710, D3Y59_05835.
(2) 3-Phosphonooxypyruvate <=> O-Phospho-L-serine. O-Phospho-L-serine + 2-Oxoglutarate <=> 3-Phosphonooxypyruvate + L-Glutamate (R04173, EC 2.6.1.52). Catalysed by phosphoserine aminotransferase: D3Y59_05500.
(3) O-Phospho-L-serine <=> L-Serine. Reaction R00582. No gene is listed for this step.

Reaction sequence 69 (genes listed for only part of it)
(1) L-Arginine <=> Agmatine. L-Arginine <=> Agmatine + CO2 (R00566, EC 4.1.1.19). Catalysed by arginine decarboxylase: D3Y59_01225.
(2) Agmatine <=> Putrescine. Agmatine + H2O <=> Putrescine + Urea (R01157, EC 3.5.3.11). Catalysed by agmatinase: speB (D3Y59_05930).
(3) New starting compound: S-Adenosyl-L-methionine <=> S-Adenosylmethioninamine. Reaction R00178. No gene is listed for this step.
(4) S-Adenosylmethioninamine + Putrescine <=> Spermidine. Reaction R01920. No gene is listed for this step.

Reaction sequence 70 (genes listed for only part of it)
(1) sn-Glycerol 3-phosphate <=> 1-Acyl-sn-glycerol 3-phosphate. sn-Glycerol 3-phosphate + Acyl-CoA <=> 1-Acyl-sn-glycerol 3-phosphate + CoA (R00851, EC 2.3.1.15). Catalysed by glycerol-3-phosphate O-acyltransferase / dihydroxyacetone phosphate acyltransferase: D3Y59_13180.
(2) 1-Acyl-sn-glycerol 3-phosphate <=> Phosphatidate. Phosphatidate + CoA <=> 1-Acyl-sn-glycerol 3-phosphate + Acyl-CoA (R02241, EC 2.3.1.51). Catalysed by 1-acyl-sn-glycerol-3-phosphate acyltransferase: D3Y59_00165.
(3) Phosphatidate <=> 1,2-Diacyl-sn-glycerol. Reaction R02239. No gene is listed for this step.
(4) 1,2-Diacyl-sn-glycerol <=> Triacylglycerol. Reaction R02251. No gene is listed for this step.

Reaction sequence 71 (genes listed for only part of it)
(1) Sedoheptulose 7-phosphate <=> D-glycero-alpha-D-manno-Heptose 7-phosphate (R09769, EC 5.3.1.28). Catalysed by D-sedoheptulose 7-phosphate isomerase: D3Y59_15670.
(2) D-glycero-alpha-D-manno-Heptose 7-phosphate <=> D-glycero-alpha-D-manno-Heptose 1,7-bisphosphate. Reaction R09770. No gene is listed for this step.
(3) D-glycero-alpha-D-manno-Heptose 1,7-bisphosphate <=> D-glycero-alpha-D-manno-Heptose 1-phosphate. D-glycero-alpha-D-manno-Heptose 1,7-bisphosphate + H2O <=> D-glycero-alpha-D-manno-Heptose 1-phosphate + Orthophosphate (R09771, EC 3.1.3.83). Catalysed by D-glycero-D-manno-heptose 1,7-bisphosphate phosphatase: D3Y59_01220.
(4) D-glycero-alpha-D-manno-Heptose 1-phosphate <=> GDP-D-glycero-alpha-D-manno-heptose. Reaction R09772. No gene is listed for this step.

Reaction sequence 72 (genes listed for only part of it)
(1) Lycopene <=> delta-Carotene. Reaction R06963. No gene is listed for this step.
(2) delta-Carotene <=> alpha-Carotene (R06962, EC 5.5.1.19). Catalysed by lycopene beta-cyclase: D3Y59_12470.
(3) alpha-Carotene <=> Zeinoxanthin. alpha-Carotene + 2 Reduced ferredoxin + H+ + Oxygen <=> Zeinoxanthin + 2 Oxidized ferredoxin + H2O (R07530, EC 1.14.15.24). Catalysed by beta-carotene 3-hydroxylase: D3Y59_07900.
(4) Zeinoxanthin <=> Lutein. Reaction R07531. No gene is listed for this step.

Further reactions
- 3-Hydroxypropionyl-CoA <=> Propenoyl-CoA. 3-Hydroxypropionyl-CoA <=> Propenoyl-CoA + H2O (R03045, EC 4.2.1.17). Catalysed by enoyl-CoA hydratase: D3Y59_05580.
- 2-Hydroxymuconate semialdehyde <=> 2-Hydroxymuconate. 2-Hydroxymuconate semialdehyde + NAD+ + H2O <=> 2-Hydroxymuconate + NADH + H+ (R02762, EC 1.2.1.85). Catalysed by aminomuconate-semialdehyde/2-hydroxymuconate-6-semialdehyde dehydrogenase: D3Y59_14235.
- 2-Hydroxy-5-methyl-cis,cis-muconic semialdehyde <=> 2-Hydroxy-5-methyl-cis,cis-muconate. 2-Hydroxy-5-methyl-cis,cis-muconic semialdehyde + NAD+ + H2O <=> 2-Hydroxy-5-methyl-cis,cis-muconate + NADH + H+ (R05353, EC 1.2.1.85). Catalysed by aminomuconate-semialdehyde/2-hydroxymuconate-6-semialdehyde dehydrogenase: D3Y59_14235.
- 3-Oxo-OPC8-CoA <=> OPC6-CoA. OPC6-CoA + Acetyl-CoA <=> CoA + 3-Oxo-OPC8-CoA (R07891, EC 2.3.1.16). Catalysed by acetyl-CoA acyltransferase: D3Y59_15410.
- 3-Oxo-OPC6-CoA <=> OPC4-CoA. OPC4-CoA + Acetyl-CoA <=> CoA + 3-Oxo-OPC6-CoA (R07895, EC 2.3.1.16). Catalysed by acetyl-CoA acyltransferase: D3Y59_15410.
- 3-Oxo-OPC4-CoA <=> (+)-7-Isojasmonic acid CoA. (+)-7-Isojasmonic acid CoA + Acetyl-CoA <=> CoA + 3-Oxo-OPC4-CoA (R07899, EC 2.3.1.16). Catalysed by acetyl-CoA acyltransferase: D3Y59_15410.
- Pyruvate <=> Oxaloacetate. ATP + Pyruvate + HCO3- <=> ADP + Orthophosphate + Oxaloacetate (R00344, EC 6.4.1.1). Catalysed by pyruvate carboxylase: D3Y59_06555.
- (2S)-Ethylmalonyl-CoA <=> (2R)-Ethylmalonyl-CoA (R09979, EC 5.1.99.1). Catalysed by methylmalonyl-CoA/ethylmalonyl-CoA epimerase: mce.
- 2-Oxoglutarate <=> L-Glutamate. L-Glutamate + NADP+ + H2O <=> 2-Oxoglutarate + Ammonia + NADPH + H+ (R00248, EC 1.4.1.3). Catalysed by glutamate dehydrogenase (NAD(P)+): D3Y59_14095.
- D-Erythrose 4-phosphate + Glycerone phosphate <=> Sedoheptulose 1,7-bisphosphate. Sedoheptulose 1,7-bisphosphate <=> Glycerone phosphate + D-Erythrose 4-phosphate (R01829, EC 4.1.2.13). Catalysed by fructose-bisphosphate aldolase, class II: D3Y59_09305; fructose-bisphosphate aldolase, class I: D3Y59_17170.
- Uroporphyrinogen III <=> Precorrin 2. 2 S-Adenosyl-L-methionine + Uroporphyrinogen III <=> 2 S-Adenosyl-L-homocysteine + Precorrin 2 (R03194, EC 2.1.1.107). Catalysed by uroporphyrin-III C-methyltransferase: cobA (D3Y59_15325).
- (S)-3-Methyl-2-oxopentanoic acid <=> L-Isoleucine. L-Isoleucine + 2-Oxoglutarate <=> (S)-3-Methyl-2-oxopentanoic acid + L-Glutamate (R02199, EC 2.6.1.42). Catalysed by branched-chain amino acid aminotransferase: D3Y59_00140, D3Y59_11040.
- (5S,6S)-6-Amino-5-hydroxycyclohexa-1,3-diene-1-carboxylate <=> (1R,6S)-6-Amino-5-oxocyclohex-2-ene-1-carboxylate (R09707, EC 5.3.3.17). Catalysed by trans-2,3-dihydro-3-hydroxyanthranilate isomerase: D3Y59_03225.
- 5-Oxopentanoate <=> Glutarate. 5-Oxopentanoate + NAD+ + H2O <=> Glutarate + NADH + H+ (R02401, EC 1.2.1.20). Catalysed by succinate-semialdehyde dehydrogenase / glutarate-semialdehyde dehydrogenase: D3Y59_05780.
- Glutaryl-CoA <=> Crotonoyl-CoA. Glutaryl-CoA + Electron-transferring flavoprotein <=> Crotonoyl-CoA + Reduced electron-transferring flavoprotein + CO2 (R02488, EC 1.3.8.6). Catalysed by glutaryl-CoA dehydrogenase: D3Y59_16765.
- L-2-Aminoadipate 6-semialdehyde <=> L-2-Aminoadipate (R13037). Catalysed by L-aminoadipate-semialdehyde dehydrogenase: D3Y59_16420.
- Hydroxypyruvate <=> D-Glycerate. D-Glycerate + NAD+ <=> Hydroxypyruvate + NADH + H+ (R01388, EC 1.1.1.81). Catalysed by glyoxylate/hydroxypyruvate reductase: D3Y59_08870.
- alpha-D-Glucose 6-phosphate <=> beta-D-Glucose 6-phosphate (R02739, EC 5.3.1.9). Catalysed by glucose-6-phosphate isomerase: D3Y59_11305.
- Hydroxypyruvate <=> D-Glycerate. D-Glycerate + NADP+ <=> Hydroxypyruvate + NADPH + H+ (R01392, EC 1.1.1.79, 1.1.1.81). Catalysed by glyoxylate/hydroxypyruvate reductase: D3Y59_08870.
- Uridine <=> alpha-D-Ribose 1-phosphate. Uridine + Orthophosphate <=> Uracil + alpha-D-Ribose 1-phosphate (R01876, EC 2.4.2.3). Catalysed by uridine phosphorylase: D3Y59_05450.
- Thiamin monophosphate <=> Thiamin diphosphate. ATP + Thiamin monophosphate <=> ADP + Thiamin diphosphate (R00617, EC 2.7.4.16). Catalysed by thiamine-monophosphate kinase: thiL (D3Y59_02155).
- 2-Methoxy-6-all-trans-polyprenyl-1,4-benzoquinol <=> 5-Methoxy-2-methyl-3-(all-trans-polyprenyl)benzene-1,4-diol. S-Adenosyl-L-methionine + 2-Methoxy-6-all-trans-polyprenyl-1,4-benzoquinol <=> S-Adenosyl-L-homocysteine + 5-Methoxy-2-methyl-3-(all-trans-polyprenyl)benzene-1,4-diol (R09737, EC 2.1.1.201). Catalysed by demethylmenaquinone methyltransferase / 2-methoxy-6-polyprenyl-1,4-benzoquinol methylase: ubiE.
- Cob(II)yrinate a,c diamide <=> Adenosyl cobyrinate a,c diamide. 2 ATP + 2 Cob(II)yrinate a,c diamide + [Reduced NADPH---hemoprotein reductase] <=> 2 Triphosphate + 2 Adenosyl cobyrinate a,c diamide + [Oxidized NADPH---hemoprotein reductase] (R12184, EC 2.5.1.17). Catalysed by cob(I)alamin adenosyltransferase: D3Y59_00145.
- Dimethylbenzimidazole <=> N1-(5-Phospho-alpha-D-ribosyl)-5,6-dimethylbenzimidazole. Nicotinate D-ribonucleotide + Dimethylbenzimidazole <=> Nicotinate + N1-(5-Phospho-alpha-D-ribosyl)-5,6-dimethylbenzimidazole + H+ (R04148, EC 2.4.2.21). Catalysed by nicotinate-nucleotide--dimethylbenzimidazole phosphoribosyltransferase: cobT (D3Y59_01065).
- N1-(5-Phospho-alpha-D-ribosyl)-5,6-dimethylbenzimidazole <=> alpha-Ribazole. N1-(5-Phospho-alpha-D-ribosyl)-5,6-dimethylbenzimidazole + H2O <=> alpha-Ribazole + Orthophosphate (R04594, EC 3.1.3.73). Catalysed by alpha-ribazole phosphatase: D3Y59_01075.
- Adenosine-GDP-cobinamide + alpha-Ribazole <=> Cobamide coenzyme. Cobamide coenzyme + GMP <=> Adenosine-GDP-cobinamide + alpha-Ribazole (R05223, EC 2.7.8.26). Catalysed by adenosylcobinamide-GDP ribazoletransferase: D3Y59_01070.
- L-Leucine <=> 4-Methyl-2-oxopentanoate. L-Leucine + 2-Oxoglutarate <=> 4-Methyl-2-oxopentanoate + L-Glutamate (R01090, EC 2.6.1.42). Catalysed by branched-chain amino acid aminotransferase: D3Y59_00140, D3Y59_11040.
- 4-Methyl-2-oxopentanoate + Thiamin diphosphate <=> 3-Methyl-1-hydroxybutyl-ThPP + CO2 (R07601, EC 1.2.4.4). Catalysed by 2-oxoisovalerate dehydrogenase E1 component: D3Y59_04150, D3Y59_11895.
- 3-Methyl-1-hydroxybutyl-ThPP + Enzyme N6-(lipoyl)lysine <=> [Dihydrolipoyllysine-residue (2-methylpropanoyl)transferase] S-(3-methylbutanoyl)dihydrolipoyllysine + Thiamin diphosphate (R07602, EC 1.2.4.4). Catalysed by 2-oxoisovalerate dehydrogenase E1 component: D3Y59_04150, D3Y59_11895.
- 3-Methylcrotonyl-CoA <=> 3-Methylglutaconyl-CoA. ATP + 3-Methylcrotonyl-CoA + HCO3- <=> ADP + Orthophosphate + 3-Methylglutaconyl-CoA (R04138, EC 6.4.1.4). Catalysed by 3-methylcrotonyl-CoA carboxylase beta subunit: D3Y59_17480.
- (S)-3-Hydroxy-3-methylglutaryl-CoA <=> Acetoacetate. (S)-3-Hydroxy-3-methylglutaryl-CoA <=> Acetyl-CoA + Acetoacetate (R01360, EC 4.1.3.4). Catalysed by hydroxymethylglutaryl-CoA lyase: D3Y59_05075.
- Oxaloacetate <=> L-Aspartate. L-Aspartate + 2-Oxoglutarate <=> Oxaloacetate + L-Glutamate (R00355, EC 2.6.1.1). Catalysed by aspartate aminotransferase: D3Y59_05330, D3Y59_08230, D3Y59_09905.
- Anthraniloyl-CoA <=> 2-Methylquinolin-4-ol. Anthraniloyl-CoA + 2 Malonyl-CoA <=> 2-Methylquinolin-4-ol + 3 CO2 + 3 CoA (R12049, EC 2.3.1.-). Catalysed by acyl carrier protein: D3Y59_09330, D3Y59_15015.
- Indoleglycerol phosphate <=> Indole. Indoleglycerol phosphate <=> Indole + D-Glyceraldehyde 3-phosphate (R02340, EC 4.2.1.20). Catalysed by tryptophan synthase alpha chain: D3Y59_06625; tryptophan synthase beta chain: trpB.
- Acetate <=> Acetyl phosphate. ATP + Acetate <=> ADP + Acetyl phosphate (R00315, EC 2.7.2.1). Catalysed by acetate kinase: D3Y59_12425.
- Acetate <=> Acetyl-CoA. ATP + Acetate + CoA <=> AMP + Diphosphate + Acetyl-CoA (R00235, EC 6.2.1.1). Catalysed by acetyl-CoA synthetase: acs (D3Y59_05260).
- 5,10-Methylenetetrahydrofolate <=> 5-Methyltetrahydrofolate. 5-Methyltetrahydrofolate + NAD+ <=> 5,10-Methylenetetrahydrofolate + NADH + H+ (R07168, EC 1.5.1.54). Catalysed by methylenetetrahydrofolate reductase (NADH): metF (D3Y59_12560).
- 2-Oxo-3-hydroxy-4-phosphobutanoate <=> O-Phospho-4-hydroxy-L-threonine. O-Phospho-4-hydroxy-L-threonine + 2-Oxoglutarate <=> 2-Oxo-3-hydroxy-4-phosphobutanoate + L-Glutamate (R05085, EC 2.6.1.52). Catalysed by phosphoserine aminotransferase: D3Y59_05500.
- 3-Amino-2-oxopropyl phosphate <=> Pyridoxine phosphate. 3-Amino-2-oxopropyl phosphate + 1-Deoxy-D-xylulose 5-phosphate <=> Pyridoxine phosphate + Orthophosphate + 2 H2O (R05838, EC 2.6.99.2). Catalysed by pyridoxine 5-phosphate synthase: D3Y59_15155.
- Pyridoxine phosphate <=> Pyridoxal phosphate. Pyridoxine phosphate + Oxygen <=> Hydrogen peroxide + Pyridoxal phosphate (R00278, EC 1.4.3.5). Catalysed by pyridoxamine 5'-phosphate oxidase: pdxH (D3Y59_04265), pdxH (D3Y59_12675).
- Thiamin monophosphate <=> Thiamine. Thiamin monophosphate + H2O <=> Thiamine + Orthophosphate (R02135, EC 3.1.3.100). Catalysed by ribosome biogenesis GTPase / thiamine phosphate phosphatase: rsgA (D3Y59_05600).
- UDP-N-acetyl-alpha-D-glucosamine <=> UDP-2-acetamido-2,6-dideoxy-beta-L-arabino-hexos-4-ulose. UDP-N-acetyl-alpha-D-glucosamine <=> UDP-2-acetamido-2,6-dideoxy-beta-L-arabino-hexos-4-ulose + H2O (R09697, EC 4.2.1.115). Catalysed by UDP-N-acetylglucosamine 4,6-dehydratase: pseB (D3Y59_06195).
- 2-trans,6-trans-Farnesal <=> Farnesoic acid. 2-trans,6-trans-Farnesal + NAD+ + H2O <=> Farnesoic acid + NADH + H+ (R08146, EC 1.2.1.3). Catalysed by aldehyde dehydrogenase (NAD+): D3Y59_11585.
- (Gal)1 (GlcNAc)2 (S)1 <=> (Gal)1 (GlcNAc)1 (S)1. G13074 + H2O <=> G01391 + N-Acetyl-D-glucosamine (R07809, EC 3.2.1.52). Catalysed by hexosaminidase: D3Y59_00440.
- (Gal)1 (GlcNAc)2 (S)2 <=> (Gal)1 (GlcNAc)1 (S)1. G13073 + H2O <=> G01391 + N-Acetyl-D-glucosamine 6-sulfate (R07810, EC 3.2.1.52). Catalysed by hexosaminidase: D3Y59_00440.
- 7,8-Dihydroneopterin 3'-triphosphate <=> 6-Pyruvoyltetrahydropterin. 7,8-Dihydroneopterin 3'-triphosphate <=> 6-Pyruvoyltetrahydropterin + Triphosphate (R04286, EC 4.2.3.12). Catalysed by 6-pyruvoyltetrahydropterin/6-carboxytetrahydropterin synthase: D3Y59_01090, D3Y59_17410.
- Ammonia <=> L-Glutamine. ATP + L-Glutamate + Ammonia <=> ADP + Orthophosphate + L-Glutamine (R00253, EC 6.3.1.2). Catalysed by glutamine synthetase: D3Y59_03905.
- L-Arginine <=> L-Ornithine + Urea. L-Arginine + H2O <=> L-Ornithine + Urea (R00551, EC 3.5.3.1). Catalysed by arginase: D3Y59_01230.
- O-Phospho-L-homoserine <=> L-Threonine. O-Phospho-L-homoserine + H2O <=> L-Threonine + Orthophosphate (R01466, EC 4.2.3.1). Catalysed by threonine synthase: D3Y59_09535.
- L-Serine <=> Pyruvate. L-Serine <=> Pyruvate + Ammonia (R00220, EC 4.3.1.17). Catalysed by L-serine dehydratase: sdaAB (D3Y59_04210), sdaAA (D3Y59_14965).
- 3-Aminopropanal <=> beta-Alanine. 3-Aminopropanal + NAD+ + H2O <=> beta-Alanine + NADH + H+ (R00904, EC 1.2.1.3). Catalysed by aldehyde dehydrogenase (NAD+): D3Y59_11585.
- 8-Amino-7-(carboxyamino)nonanoate <=> Dethiobiotin. 8-Amino-7-(carboxyamino)nonanoate + ATP <=> Dethiobiotin + ADP + Orthophosphate (R12934, EC 6.3.3.3). Catalysed by dethiobiotin synthetase: bioD.
- D-Glucose 1-phosphate <=> CDP-glucose. CTP + D-Glucose 1-phosphate <=> Diphosphate + CDP-glucose (R00956, EC 2.7.7.33). Catalysed by glucose-1-phosphate cytidylyltransferase: rfbF (D3Y59_07375).
- L-Histidine <=> Hercynine. L-Histidine + 3 S-Adenosyl-L-methionine + H+ <=> Hercynine + 3 S-Adenosyl-L-homocysteine (R01169, EC 2.1.1.44). Catalysed by L-histidine Nalpha-methyltransferase: egtD (D3Y59_01875).
- Decaprenol phosphate + UDP-N-acetyl-D-glucosamine <=> GlcNAc-pyrophosphoryldecaprenol. UDP-N-acetyl-D-glucosamine + Decaprenol phosphate <=> UMP + GlcNAc-pyrophosphoryldecaprenol (R12075, EC 2.7.8.35). Catalysed by UDP-GlcNAc:undecaprenyl-phosphate/decaprenyl-phosphate GlcNAc-1-phosphate transferase: D3Y59_14830.
- 1D-myo-Inositol 3-phosphate <=> myo-Inositol. 1D-myo-Inositol 3-phosphate + H2O <=> myo-Inositol + Orthophosphate (R01187, EC 3.1.3.25). Catalysed by myo-inositol-1(or 4)-monophosphatase: D3Y59_13420.
- N4-Acetylaminobutanal <=> 4-Acetamidobutanoate. N4-Acetylaminobutanal + NAD+ + H2O <=> 4-Acetamidobutanoate + NADH + H+ (R05050, EC 1.2.1.3). Catalysed by aldehyde dehydrogenase (NAD+): D3Y59_11585.
- (S)-Malate <=> Pyruvate + CO2. (S)-Malate + NADP+ <=> Pyruvate + CO2 + NADPH + H+ (R00216, EC 1.1.1.40). Catalysed by malate dehydrogenase (oxaloacetate-decarboxylating)(NADP+): D3Y59_10805.
- 2,5-Dioxopentanoate <=> 2-Oxoglutarate. 2,5-Dioxopentanoate + NADP+ + H2O <=> 2-Oxoglutarate + NADPH + H+ (R00264, EC 1.2.1.3). Catalysed by aldehyde dehydrogenase (NAD+): D3Y59_11585.
- 1,6-Anhydro-N-acetyl-beta-muramate <=> N-Acetylmuramic acid 6-phosphate. ATP + 1,6-Anhydro-N-acetyl-beta-muramate + H2O <=> ADP + N-Acetylmuramic acid 6-phosphate (R12755, EC 2.7.1.170). Catalysed by anhydro-N-acetylmuramic acid kinase: D3Y59_16310.
- dTDP-4-oxo-6-deoxy-D-glucose <=> dTDP-4-amino-4,6-dideoxy-D-galactose. dTDP-4-amino-4,6-dideoxy-D-galactose + 2-Oxoglutarate <=> dTDP-4-oxo-6-deoxy-D-glucose + L-Glutamate (R04438, EC 2.6.1.59). Catalysed by dTDP-4-amino-4,6-dideoxygalactose transaminase: D3Y59_09065.
- Chorismate <=> Prephenate (R01715, EC 5.4.99.5). Catalysed by chorismate mutase: D3Y59_08760.
- Phenylpyruvate <=> L-Phenylalanine. L-Phenylalanine + 2-Oxoglutarate <=> Phenylpyruvate + L-Glutamate (R00694, EC 2.6.1.1, 2.6.1.9). Catalysed by aspartate aminotransferase: D3Y59_05330, D3Y59_08230, D3Y59_09905; histidinol-phosphate aminotransferase: hisC.
- Succinate semialdehyde <=> Succinate. Succinate semialdehyde + NAD+ + H2O <=> Succinate + NADH + H+ (R00713, EC 1.2.1.16). Catalysed by succinate-semialdehyde dehydrogenase / glutarate-semialdehyde dehydrogenase: D3Y59_05780.
- Succinate semialdehyde <=> Succinate. Succinate semialdehyde + NADP+ + H2O <=> Succinate + NADPH + H+ (R00714, EC 1.2.1.16, 1.2.1.79). Catalysed by succinate-semialdehyde dehydrogenase / glutarate-semialdehyde dehydrogenase: D3Y59_05780.
- alpha-D-Glucose 6-phosphate <=> D-Glucose 1-phosphate. D-Glucose 1-phosphate <=> alpha-D-Glucose 6-phosphate (R00959, EC 5.4.2.2). Catalysed by phosphoglucomutase: D3Y59_01935.
- L-Glutamate 5-semialdehyde <=> L-Glutamate. L-Glutamate 5-semialdehyde + NADP+ + H2O <=> L-Glutamate + NADPH + H+ (R13148, EC 1.2.1.88). Catalysed by 1-pyrroline-5-carboxylate dehydrogenase: pruA (D3Y59_10165).
- UDP-glucuronate <=> UDP-D-xylose. UDP-glucuronate <=> UDP-D-xylose + CO2 (R01384, EC 4.1.1.35). Catalysed by UDP-glucuronate decarboxylase: D3Y59_07345.
- UDP-alpha-D-galactose <=> UDP-alpha-D-galactofuranose (R00505, EC 5.4.99.9). Catalysed by UDP-galactopyranose mutase: glf (D3Y59_16370).
- Hexadecanoic acid <=> Palmitoyl-CoA. ATP + Hexadecanoic acid + CoA <=> AMP + Palmitoyl-CoA + Diphosphate (R01280, EC 6.2.1.3). Catalysed by long-chain-fatty-acid---CoA ligase: D3Y59_03060, D3Y59_15390.
- Ubiquinone + NADH + H+ => Ubiquinol + NAD+. Ubiquinone + NADH + H+ + 4 H+ <=> Ubiquinol + NAD+ + 4 H+ (R11945, EC 7.1.1.2). Catalysed by NADH-quinone oxidoreductase subunit A: D3Y59_10170; NADH-quinone oxidoreductase subunit B: D3Y59_10175; NADH-quinone oxidoreductase subunit C: D3Y59_10180; NADH-quinone oxidoreductase subunit D: D3Y59_10185; NADH-quinone oxidoreductase subunit E: D3Y59_10190; NADH-quinone oxidoreductase subunit F: nuoF (D3Y59_10195); NADH-quinone oxidoreductase subunit G: D3Y59_10200; NADH-quinone oxidoreductase subunit H: nuoH (D3Y59_10205); NADH-quinone oxidoreductase subunit I: D3Y59_10210; NADH-quinone oxidoreductase subunit J: D3Y59_10215; NADH-quinone oxidoreductase subunit K: nuoK (D3Y59_10230); NADH-quinone oxidoreductase subunit L: D3Y59_10235; NADH-quinone oxidoreductase subunit M: D3Y59_10240; NADH-quinone oxidoreductase subunit N: D3Y59_10245.
- D-Ribose 5-phosphate <=> 5-Phospho-alpha-D-ribose 1-diphosphate. ATP + D-Ribose 5-phosphate <=> AMP + 5-Phospho-alpha-D-ribose 1-diphosphate (R01049, EC 2.7.6.1). Catalysed by ribose-phosphate pyrophosphokinase: D3Y59_09435.
- 2-Oxoadipate <=> Glutaryl-CoA. 2-Oxoadipate + CoA + NAD+ <=> Glutaryl-CoA + CO2 + NADH + H+ (R01933, EC 1.2.1.-). Catalysed by dihydrolipoyl dehydrogenase: lpdA; 2-oxoglutarate dehydrogenase E2 component (dihydrolipoamide succinyltransferase): D3Y59_05410, odhB.
- Malonyl-[acyl-carrier protein] + Hexadecanoyl-[acp] <=> 3-Oxostearoyl-[acp]. Hexadecanoyl-[acp] + Malonyl-[acyl-carrier protein] <=> 3-Oxostearoyl-[acp] + Acyl-carrier protein + CO2 (R07762, EC 2.3.1.179). Catalysed by 3-oxoacyl-[acyl-carrier-protein] synthase II: fabF.
- 3-Oxostearoyl-[acp] <=> (3R)-3-Hydroxyoctadecanoyl-[acyl-carrier protein]. 3-Oxostearoyl-[acp] + NADPH + H+ <=> (3R)-3-Hydroxyoctadecanoyl-[acyl-carrier protein] + NADP+ (R07763, EC 1.1.1.100). Catalysed by 3-oxoacyl-[acyl-carrier protein] reductase: fabG, D3Y59_14260.
- (2E)-Octadecenoyl-[acp] <=> Octadecanoyl-[acyl-carrier protein]. (2E)-Octadecenoyl-[acp] + NADH + H+ <=> Octadecanoyl-[acyl-carrier protein] + NAD+ (R07765, EC 1.3.1.9). Catalysed by enoyl-[acyl-carrier protein] reductase I: D3Y59_08885.
- Links beta-Carotene and Zeaxanthin. beta-Carotene + 4 Reduced ferredoxin + 2 H+ + 2 Oxygen <=> Zeaxanthin + 4 Oxidized ferredoxin + 2 H2O (R09747, EC 1.14.15.24). Catalysed by beta-carotene 3-hydroxylase: D3Y59_07900.
- Zeaxanthin <=> Adonixanthin. Zeaxanthin + 2 Reduced acceptor + 2 Oxygen <=> Adonixanthin + 2 Acceptor + 3 H2O (R07571, EC 1.14.99.64). Catalysed by beta-carotene/zeaxanthin 4-ketolase: D3Y59_07865.
- Adonixanthin <=> Astaxanthin. Adonixanthin + 2 Reduced acceptor + 2 Oxygen <=> Astaxanthin + 2 Acceptor + 3 H2O (R07573, EC 1.14.99.64). Catalysed by beta-carotene/zeaxanthin 4-ketolase: D3Y59_07865.
- CoA <=> Acyl-carrier protein. CoA + Apo-[acyl-carrier protein] <=> Adenosine 3',5'-bisphosphate + Acyl-carrier protein (R01625, EC 2.7.8.-). Catalysed by 4'-phosphopantetheinyl transferase: D3Y59_04865.
- Acyl-carrier protein <=> Pantetheine 4'-phosphate. Acyl-carrier protein + H2O <=> Pantetheine 4'-phosphate + Apo-[acyl-carrier protein] (R01623, EC 3.1.4.14). Catalysed by acyl carrier protein phosphodiesterase: D3Y59_03970.
- Hexadecanoyl-[acp] <=> Hexadecenoyl-[acyl-carrier protein]. Hexadecanoyl-[acp] + 2 Reduced ferredoxin + Oxygen + 2 H+ <=> Hexadecenoyl-[acyl-carrier protein] + 2 Oxidized ferredoxin + 2 H2O (R08161, EC 1.14.19.2). Catalysed by acyl-[acyl-carrier protein] desaturase: D3Y59_05665.
- Acetoacetyl-CoA <=> Acetoacetate. Succinyl-CoA + Acetoacetate <=> Succinate + Acetoacetyl-CoA (R00410, EC 2.8.3.5). Catalysed by 3-oxoacid CoA-transferase subunit A: D3Y59_00500; 3-oxoacid CoA-transferase subunit B: D3Y59_00495.
- Acetoacetyl-CoA <=> (S)-3-Hydroxybutanoyl-CoA. (S)-3-Hydroxybutanoyl-CoA + NADP+ <=> Acetoacetyl-CoA + NADPH + H+ (R01976, EC 1.1.1.157). Catalysed by 3-hydroxybutyryl-CoA dehydrogenase: D3Y59_04775, D3Y59_11930, D3Y59_13775.

The pathway described above: Metabolic pathways - Hymenobacter oligotrophus
KEGG pathway hyh01100
